One subsystem of Lactobacillus jensenii 269-3 (Tjmoutinho/Lactobacillus), a genome-scale metabolic model of Lactobacillus jensenii: 3 reactions and 2 genes.
The model file names no subsystems; reactions are grouped by the subsystem or pathway that their identifiers have in BiGG, VMH, KEGG or MetaCyc, so a group may be only a fragment of its pathway.

1. glutamate racemase, EC 5.1.1.3
   L-Glutamate ⇌ D-Glutamate  (cytosol)
   Genes: 596325_._3_._peg_._1221

2. UDP-N-acetylmuramoyl-L-alanine:D-glutamate ligase(ADP-forming), EC 6.3.2.9
   ATP + D-Glutamate + UDP-N-acetylmuramoyl-L-alanine → ADP + Phosphate + H+ + UDP-N-acetylmuramoyl-L-alanyl-D-glutamate  (cytosol)
   Genes: 596325_._3_._peg_._896

3. UDP-N-acetylmuramate:L-alanine ligase (ADP-forming), EC 6.3.2.8
   ATP + L-Alanine + UDP-MurNAc → ADP + Phosphate + H+ + UDP-N-acetylmuramoyl-L-alanine  (cytosol)

Subsystem: D-Glutamine and D-glutamate metabolism